Leukotriene metabolism in Homo sapiens (part 4 of 6)
Subsystem of ecModel_batch (SysBioChalmers/EnzymeConstrained_humanModels), a genome-scale metabolic model of Homo sapiens. It holds 1000 reactions and 115 genes.

516. (reversible) (No46) (HMR_1088_REVNo46)
   7.215e-06 prot_Q93015 [extracellular] + pmet_HMR_1088_REV [cytosol] => CoA [cytosol] + H+ [cytosol] + N-acetyl-LTE4 [cytosol]
   Genes: NAA80

517. (No2) (HMR_1088No2)
   pmet_HMR_1088 [cytosol] + 9.4162e-06 prot_Q5VTY9 [extracellular] => acetyl-CoA [cytosol] + leukotriene E4 [cytosol]
   Genes: HHAT

518. (No3) (HMR_1088No3)
   pmet_HMR_1088 [cytosol] + 0.00038389 prot_Q7L5N7 [extracellular] => acetyl-CoA [cytosol] + leukotriene E4 [cytosol]
   Genes: LPCAT2

519. (No4) (HMR_1088No4)
   pmet_HMR_1088 [cytosol] + 9.4162e-06 prot_Q8WUY8 [extracellular] => acetyl-CoA [cytosol] + leukotriene E4 [cytosol]
   Genes: NAT14

520. (No5) (HMR_1088No5)
   pmet_HMR_1088 [cytosol] + 6.4901e-05 prot_Q9Y371 [extracellular] => acetyl-CoA [cytosol] + leukotriene E4 [cytosol]
   Genes: SH3GLB1

521. (No6) (HMR_1088No6)
   pmet_HMR_1088 [cytosol] + 9.4162e-06 prot_Q9ULC8 [extracellular] => acetyl-CoA [cytosol] + leukotriene E4 [cytosol]
   Genes: ZDHHC8

522. (No7) (HMR_1088No7)
   pmet_HMR_1088 [cytosol] + 9.2593e-05 prot_P41227 [extracellular] => acetyl-CoA [cytosol] + leukotriene E4 [cytosol]
   Genes: NAA10

523. (No8) (HMR_1088No8)
   pmet_HMR_1088 [cytosol] + 9.4162e-06 prot_Q9H237 [extracellular] => acetyl-CoA [cytosol] + leukotriene E4 [cytosol]
   Genes: PORCN

524. (No9) (HMR_1088No9)
   pmet_HMR_1088 [cytosol] + 9.4162e-06 prot_Q8NCC3 [extracellular] => acetyl-CoA [cytosol] + leukotriene E4 [cytosol]
   Genes: PLA2G15

525. (No10) (HMR_1088No10)
   pmet_HMR_1088 [cytosol] + 9.4162e-06 prot_Q9UIJ5 [extracellular] => acetyl-CoA [cytosol] + leukotriene E4 [cytosol]
   Genes: ZDHHC2

526. (No11) (HMR_1088No11)
   pmet_HMR_1088 [cytosol] + 9.4162e-06 prot_O15498 [extracellular] => acetyl-CoA [cytosol] + leukotriene E4 [cytosol]
   Genes: YKT6

527. (No12) (HMR_1088No12)
   pmet_HMR_1088 [cytosol] + 9.4162e-06 prot_Q9BTE0 [extracellular] => acetyl-CoA [cytosol] + leukotriene E4 [cytosol]
   Genes: NAT9

528. (No13) (HMR_1088No13)
   pmet_HMR_1088 [cytosol] + 9.4162e-06 prot_Q86UY6 [extracellular] => acetyl-CoA [cytosol] + leukotriene E4 [cytosol]
   Genes: NAA40

529. (No14) (HMR_1088No14)
   pmet_HMR_1088 [cytosol] + 0.00038389 prot_Q6P1A2 [extracellular] => acetyl-CoA [cytosol] + leukotriene E4 [cytosol]
   Genes: LPCAT3

530. (No15) (HMR_1088No15)
   pmet_HMR_1088 [cytosol] + 0.0015432 prot_Q9GZZ1 [extracellular] => acetyl-CoA [cytosol] + leukotriene E4 [cytosol]
   Genes: NAA50

531. (No16) (HMR_1088No16)
   pmet_HMR_1088 [cytosol] + 6.4901e-05 prot_Q9H7X0 [extracellular] => acetyl-CoA [cytosol] + leukotriene E4 [cytosol]
   Genes: NAA60

532. (No17) (HMR_1088No17)
   pmet_HMR_1088 [cytosol] + 9.4162e-06 prot_Q92604 [extracellular] => acetyl-CoA [cytosol] + leukotriene E4 [cytosol]
   Genes: LPGAT1

533. (No18) (HMR_1088No18)
   pmet_HMR_1088 [cytosol] + 9.4162e-06 prot_Q96N66 [extracellular] => acetyl-CoA [cytosol] + leukotriene E4 [cytosol]
   Genes: MBOAT7

534. (No19) (HMR_1088No19)
   pmet_HMR_1088 [cytosol] + 9.4162e-06 prot_Q9H0A0 [extracellular] => acetyl-CoA [cytosol] + leukotriene E4 [cytosol]
   Genes: NAT10

535. (No20) (HMR_1088No20)
   pmet_HMR_1088 [cytosol] + 9.4162e-06 prot_Q9NPG8 [extracellular] => acetyl-CoA [cytosol] + leukotriene E4 [cytosol]
   Genes: ZDHHC4

536. (No21) (HMR_1088No21)
   pmet_HMR_1088 [cytosol] + 9.4162e-06 prot_Q5FWF5 [extracellular] => acetyl-CoA [cytosol] + leukotriene E4 [cytosol]
   Genes: ESCO1

537. (No22) (HMR_1088No22)
   pmet_HMR_1088 [cytosol] + 9.4162e-06 prot_Q6ZWT7 [extracellular] => acetyl-CoA [cytosol] + leukotriene E4 [cytosol]
   Genes: MBOAT2

538. (No23) (HMR_1088No23)
   pmet_HMR_1088 [cytosol] + 9.4162e-06 prot_Q9Y234 [extracellular] => acetyl-CoA [cytosol] + leukotriene E4 [cytosol]
   Genes: LIPT1

539. (No24) (HMR_1088No24)
   pmet_HMR_1088 [cytosol] + 0.00038389 prot_Q8NF37 [extracellular] => acetyl-CoA [cytosol] + leukotriene E4 [cytosol]
   Genes: LPCAT1

540. (No25) (HMR_1088No25)
   pmet_HMR_1088 [cytosol] + 9.4162e-06 prot_Q9NXF8 [extracellular] => acetyl-CoA [cytosol] + leukotriene E4 [cytosol]
   Genes: ZDHHC7

541. (No26) (HMR_1088No26)
   pmet_HMR_1088 [cytosol] + 9.4162e-06 prot_Q9C0B5 [extracellular] => acetyl-CoA [cytosol] + leukotriene E4 [cytosol]
   Genes: ZDHHC5

542. (No27) (HMR_1088No27)
   pmet_HMR_1088 [cytosol] + 9.4162e-06 prot_Q8WTX9 [extracellular] => acetyl-CoA [cytosol] + leukotriene E4 [cytosol]
   Genes: ZDHHC1

543. (No28) (HMR_1088No28)
   pmet_HMR_1088 [cytosol] + 9.4162e-06 prot_Q96GR4 [extracellular] => acetyl-CoA [cytosol] + leukotriene E4 [cytosol]
   Genes: ZDHHC12

544. (No29) (HMR_1088No29)
   pmet_HMR_1088 [cytosol] + 9.4162e-06 prot_Q9NYG2 [extracellular] => acetyl-CoA [cytosol] + leukotriene E4 [cytosol]
   Genes: ZDHHC3

545. (No30) (HMR_1088No30)
   pmet_HMR_1088 [cytosol] + 9.4162e-06 prot_Q969W1 [extracellular] => acetyl-CoA [cytosol] + leukotriene E4 [cytosol]
   Genes: ZDHHC16

546. (No31) (HMR_1088No31)
   pmet_HMR_1088 [cytosol] + 9.4162e-06 prot_Q56NI9 [extracellular] => acetyl-CoA [cytosol] + leukotriene E4 [cytosol]
   Genes: ESCO2

547. (No32) (HMR_1088No32)
   pmet_HMR_1088 [cytosol] + 9.4162e-06 prot_Q6ZNC8 [extracellular] => acetyl-CoA [cytosol] + leukotriene E4 [cytosol]
   Genes: MBOAT1

548. (No33) (HMR_1088No33)
   pmet_HMR_1088 [cytosol] + 9.4162e-06 prot_Q6UWP7 [extracellular] => acetyl-CoA [cytosol] + leukotriene E4 [cytosol]
   Genes: LCLAT1

549. (No34) (HMR_1088No34)
   pmet_HMR_1088 [cytosol] + 0.0015432 prot_P61599 [extracellular] => acetyl-CoA [cytosol] + leukotriene E4 [cytosol]
   Genes: NAA20

550. (No35) (HMR_1088No35)
   pmet_HMR_1088 [cytosol] + 9.4162e-06 prot_Q6UX98 [extracellular] => acetyl-CoA [cytosol] + leukotriene E4 [cytosol]
   Genes: ZDHHC24

551. (No36) (HMR_1088No36)
   pmet_HMR_1088 [cytosol] + 9.4162e-06 prot_Q8IZN3 [extracellular] => acetyl-CoA [cytosol] + leukotriene E4 [cytosol]
   Genes: ZDHHC14

552. (No37) (HMR_1088No37)
   pmet_HMR_1088 [cytosol] + 9.4162e-06 prot_Q8IVQ6 [extracellular] => acetyl-CoA [cytosol] + leukotriene E4 [cytosol]
   Genes: ZDHHC21

553. (No38) (HMR_1088No38)
   pmet_HMR_1088 [cytosol] + 0.00038389 prot_Q643R3 [extracellular] => acetyl-CoA [cytosol] + leukotriene E4 [cytosol]
   Genes: LPCAT4

554. (No39) (HMR_1088No39)
   pmet_HMR_1088 [cytosol] + 9.4162e-06 prot_Q8IUH4 [extracellular] => acetyl-CoA [cytosol] + leukotriene E4 [cytosol]
   Genes: ZDHHC13

555. (No40) (HMR_1088No40)
   pmet_HMR_1088 [cytosol] + 9.4162e-06 prot_Q5W0Z9 [extracellular] => acetyl-CoA [cytosol] + leukotriene E4 [cytosol]
   Genes: ZDHHC20

556. (No41) (HMR_1088No41)
   pmet_HMR_1088 [cytosol] + 9.4162e-06 prot_Q8IYP9 [extracellular] => acetyl-CoA [cytosol] + leukotriene E4 [cytosol]
   Genes: ZDHHC23

557. (No42) (HMR_1088No42)
   pmet_HMR_1088 [cytosol] + 9.4162e-06 prot_Q8IUH5 [extracellular] => acetyl-CoA [cytosol] + leukotriene E4 [cytosol]
   Genes: ZDHHC17

558. (No43) (HMR_1088No43)
   pmet_HMR_1088 [cytosol] + 9.4162e-06 prot_Q9Y397 [extracellular] => acetyl-CoA [cytosol] + leukotriene E4 [cytosol]
   Genes: ZDHHC9

559. (No44) (HMR_1088No44)
   pmet_HMR_1088 [cytosol] + 9.4162e-06 prot_Q9H8X9 [extracellular] => acetyl-CoA [cytosol] + leukotriene E4 [cytosol]
   Genes: ZDHHC11

560. (No45) (HMR_1088No45)
   pmet_HMR_1088 [cytosol] + 9.4162e-06 prot_Q9NUE0 [extracellular] => acetyl-CoA [cytosol] + leukotriene E4 [cytosol]
   Genes: ZDHHC18

561. (No46) (HMR_1088No46)
   pmet_HMR_1088 [cytosol] + 9.4162e-06 prot_Q93015 [extracellular] => acetyl-CoA [cytosol] + leukotriene E4 [cytosol]
   Genes: NAA80

562. (arm) (arm_HMR_1091)
   CoA + H+ + N-acetyl-LTE4 => pmet_HMR_1091  (nucleus)
   Genes: ZDHHC6 or HHAT or LPCAT2 or NAT14 or SH3GLB1 or ZDHHC8 or NAA10 or PORCN or PLA2G15 or ZDHHC2 or YKT6 or NAT9 or NAA40 or LPCAT3 or NAA50 or NAA60 or LPGAT1 or MBOAT7 or NAT10 or ZDHHC4 or ESCO1 or MBOAT2 or LIPT1 or LPCAT1 or ZDHHC7 or ZDHHC5 or ZDHHC1 or ZDHHC12 or ZDHHC3 or ZDHHC16 or ESCO2 or MBOAT1 or LCLAT1 or NAA20 or ZDHHC24 or ZDHHC14 or ZDHHC21 or LPCAT4 or ZDHHC13 or ZDHHC20 or ZDHHC23 or ZDHHC17 or ZDHHC9 or ZDHHC11 or ZDHHC18 or NAA80

563. (No1) (HMR_1091No1)
   9.4162e-06 prot_Q9H6R6 [extracellular] + pmet_HMR_1091 [nucleus] => acetyl-CoA [nucleus] + leukotriene E4 [nucleus]
   Genes: ZDHHC6

564. (reversible) (arm) (arm_HMR_1091_REV)
   acetyl-CoA + leukotriene E4 => pmet_HMR_1091_REV  (nucleus)
   Genes: ZDHHC6 or HHAT or LPCAT2 or NAT14 or SH3GLB1 or ZDHHC8 or NAA10 or PORCN or PLA2G15 or ZDHHC2 or YKT6 or NAT9 or NAA40 or LPCAT3 or NAA50 or NAA60 or LPGAT1 or MBOAT7 or NAT10 or ZDHHC4 or ESCO1 or MBOAT2 or LIPT1 or LPCAT1 or ZDHHC7 or ZDHHC5 or ZDHHC1 or ZDHHC12 or ZDHHC3 or ZDHHC16 or ESCO2 or MBOAT1 or LCLAT1 or NAA20 or ZDHHC24 or ZDHHC14 or ZDHHC21 or LPCAT4 or ZDHHC13 or ZDHHC20 or ZDHHC23 or ZDHHC17 or ZDHHC9 or ZDHHC11 or ZDHHC18 or NAA80

565. (reversible) (No1) (HMR_1091_REVNo1)
   7.215e-06 prot_Q9H6R6 [extracellular] + pmet_HMR_1091_REV [nucleus] => CoA [nucleus] + H+ [nucleus] + N-acetyl-LTE4 [nucleus]
   Genes: ZDHHC6

566. (reversible) (No2) (HMR_1091_REVNo2)
   7.215e-06 prot_Q5VTY9 [extracellular] + pmet_HMR_1091_REV [nucleus] => CoA [nucleus] + H+ [nucleus] + N-acetyl-LTE4 [nucleus]
   Genes: HHAT

567. (reversible) (No3) (HMR_1091_REVNo3)
   0.00038389 prot_Q7L5N7 [extracellular] + pmet_HMR_1091_REV [nucleus] => CoA [nucleus] + H+ [nucleus] + N-acetyl-LTE4 [nucleus]
   Genes: LPCAT2

568. (reversible) (No4) (HMR_1091_REVNo4)
   7.215e-06 prot_Q8WUY8 [extracellular] + pmet_HMR_1091_REV [nucleus] => CoA [nucleus] + H+ [nucleus] + N-acetyl-LTE4 [nucleus]
   Genes: NAT14

569. (reversible) (No5) (HMR_1091_REVNo5)
   7.215e-06 prot_Q9Y371 [extracellular] + pmet_HMR_1091_REV [nucleus] => CoA [nucleus] + H+ [nucleus] + N-acetyl-LTE4 [nucleus]
   Genes: SH3GLB1

570. (reversible) (No6) (HMR_1091_REVNo6)
   7.215e-06 prot_Q9ULC8 [extracellular] + pmet_HMR_1091_REV [nucleus] => CoA [nucleus] + H+ [nucleus] + N-acetyl-LTE4 [nucleus]
   Genes: ZDHHC8

571. (reversible) (No7) (HMR_1091_REVNo7)
   9.2593e-05 prot_P41227 [extracellular] + pmet_HMR_1091_REV [nucleus] => CoA [nucleus] + H+ [nucleus] + N-acetyl-LTE4 [nucleus]
   Genes: NAA10

572. (reversible) (No8) (HMR_1091_REVNo8)
   7.215e-06 prot_Q9H237 [extracellular] + pmet_HMR_1091_REV [nucleus] => CoA [nucleus] + H+ [nucleus] + N-acetyl-LTE4 [nucleus]
   Genes: PORCN

573. (reversible) (No9) (HMR_1091_REVNo9)
   7.215e-06 prot_Q8NCC3 [extracellular] + pmet_HMR_1091_REV [nucleus] => CoA [nucleus] + H+ [nucleus] + N-acetyl-LTE4 [nucleus]
   Genes: PLA2G15

574. (reversible) (No10) (HMR_1091_REVNo10)
   7.215e-06 prot_Q9UIJ5 [extracellular] + pmet_HMR_1091_REV [nucleus] => CoA [nucleus] + H+ [nucleus] + N-acetyl-LTE4 [nucleus]
   Genes: ZDHHC2

575. (reversible) (No11) (HMR_1091_REVNo11)
   7.215e-06 prot_O15498 [extracellular] + pmet_HMR_1091_REV [nucleus] => CoA [nucleus] + H+ [nucleus] + N-acetyl-LTE4 [nucleus]
   Genes: YKT6

576. (reversible) (No12) (HMR_1091_REVNo12)
   7.215e-06 prot_Q9BTE0 [extracellular] + pmet_HMR_1091_REV [nucleus] => CoA [nucleus] + H+ [nucleus] + N-acetyl-LTE4 [nucleus]
   Genes: NAT9

577. (reversible) (No13) (HMR_1091_REVNo13)
   7.215e-06 prot_Q86UY6 [extracellular] + pmet_HMR_1091_REV [nucleus] => CoA [nucleus] + H+ [nucleus] + N-acetyl-LTE4 [nucleus]
   Genes: NAA40

578. (reversible) (No14) (HMR_1091_REVNo14)
   0.00038389 prot_Q6P1A2 [extracellular] + pmet_HMR_1091_REV [nucleus] => CoA [nucleus] + H+ [nucleus] + N-acetyl-LTE4 [nucleus]
   Genes: LPCAT3

579. (reversible) (No15) (HMR_1091_REVNo15)
   0.0015432 prot_Q9GZZ1 [extracellular] + pmet_HMR_1091_REV [nucleus] => CoA [nucleus] + H+ [nucleus] + N-acetyl-LTE4 [nucleus]
   Genes: NAA50

580. (reversible) (No16) (HMR_1091_REVNo16)
   7.215e-06 prot_Q9H7X0 [extracellular] + pmet_HMR_1091_REV [nucleus] => CoA [nucleus] + H+ [nucleus] + N-acetyl-LTE4 [nucleus]
   Genes: NAA60

581. (reversible) (No17) (HMR_1091_REVNo17)
   7.215e-06 prot_Q92604 [extracellular] + pmet_HMR_1091_REV [nucleus] => CoA [nucleus] + H+ [nucleus] + N-acetyl-LTE4 [nucleus]
   Genes: LPGAT1

582. (reversible) (No18) (HMR_1091_REVNo18)
   7.215e-06 prot_Q96N66 [extracellular] + pmet_HMR_1091_REV [nucleus] => CoA [nucleus] + H+ [nucleus] + N-acetyl-LTE4 [nucleus]
   Genes: MBOAT7

583. (reversible) (No19) (HMR_1091_REVNo19)
   7.215e-06 prot_Q9H0A0 [extracellular] + pmet_HMR_1091_REV [nucleus] => CoA [nucleus] + H+ [nucleus] + N-acetyl-LTE4 [nucleus]
   Genes: NAT10

584. (reversible) (No20) (HMR_1091_REVNo20)
   7.215e-06 prot_Q9NPG8 [extracellular] + pmet_HMR_1091_REV [nucleus] => CoA [nucleus] + H+ [nucleus] + N-acetyl-LTE4 [nucleus]
   Genes: ZDHHC4

585. (reversible) (No21) (HMR_1091_REVNo21)
   7.215e-06 prot_Q5FWF5 [extracellular] + pmet_HMR_1091_REV [nucleus] => CoA [nucleus] + H+ [nucleus] + N-acetyl-LTE4 [nucleus]
   Genes: ESCO1

586. (reversible) (No22) (HMR_1091_REVNo22)
   7.215e-06 prot_Q6ZWT7 [extracellular] + pmet_HMR_1091_REV [nucleus] => CoA [nucleus] + H+ [nucleus] + N-acetyl-LTE4 [nucleus]
   Genes: MBOAT2

587. (reversible) (No23) (HMR_1091_REVNo23)
   7.215e-06 prot_Q9Y234 [extracellular] + pmet_HMR_1091_REV [nucleus] => CoA [nucleus] + H+ [nucleus] + N-acetyl-LTE4 [nucleus]
   Genes: LIPT1

588. (reversible) (No24) (HMR_1091_REVNo24)
   0.00038389 prot_Q8NF37 [extracellular] + pmet_HMR_1091_REV [nucleus] => CoA [nucleus] + H+ [nucleus] + N-acetyl-LTE4 [nucleus]
   Genes: LPCAT1

589. (reversible) (No25) (HMR_1091_REVNo25)
   7.215e-06 prot_Q9NXF8 [extracellular] + pmet_HMR_1091_REV [nucleus] => CoA [nucleus] + H+ [nucleus] + N-acetyl-LTE4 [nucleus]
   Genes: ZDHHC7

590. (reversible) (No26) (HMR_1091_REVNo26)
   7.215e-06 prot_Q9C0B5 [extracellular] + pmet_HMR_1091_REV [nucleus] => CoA [nucleus] + H+ [nucleus] + N-acetyl-LTE4 [nucleus]
   Genes: ZDHHC5

591. (reversible) (No27) (HMR_1091_REVNo27)
   7.215e-06 prot_Q8WTX9 [extracellular] + pmet_HMR_1091_REV [nucleus] => CoA [nucleus] + H+ [nucleus] + N-acetyl-LTE4 [nucleus]
   Genes: ZDHHC1

592. (reversible) (No28) (HMR_1091_REVNo28)
   7.215e-06 prot_Q96GR4 [extracellular] + pmet_HMR_1091_REV [nucleus] => CoA [nucleus] + H+ [nucleus] + N-acetyl-LTE4 [nucleus]
   Genes: ZDHHC12

593. (reversible) (No29) (HMR_1091_REVNo29)
   7.215e-06 prot_Q9NYG2 [extracellular] + pmet_HMR_1091_REV [nucleus] => CoA [nucleus] + H+ [nucleus] + N-acetyl-LTE4 [nucleus]
   Genes: ZDHHC3

594. (reversible) (No30) (HMR_1091_REVNo30)
   7.215e-06 prot_Q969W1 [extracellular] + pmet_HMR_1091_REV [nucleus] => CoA [nucleus] + H+ [nucleus] + N-acetyl-LTE4 [nucleus]
   Genes: ZDHHC16

595. (reversible) (No31) (HMR_1091_REVNo31)
   7.215e-06 prot_Q56NI9 [extracellular] + pmet_HMR_1091_REV [nucleus] => CoA [nucleus] + H+ [nucleus] + N-acetyl-LTE4 [nucleus]
   Genes: ESCO2

596. (reversible) (No32) (HMR_1091_REVNo32)
   7.215e-06 prot_Q6ZNC8 [extracellular] + pmet_HMR_1091_REV [nucleus] => CoA [nucleus] + H+ [nucleus] + N-acetyl-LTE4 [nucleus]
   Genes: MBOAT1

597. (reversible) (No33) (HMR_1091_REVNo33)
   7.215e-06 prot_Q6UWP7 [extracellular] + pmet_HMR_1091_REV [nucleus] => CoA [nucleus] + H+ [nucleus] + N-acetyl-LTE4 [nucleus]
   Genes: LCLAT1

598. (reversible) (No34) (HMR_1091_REVNo34)
   0.0015432 prot_P61599 [extracellular] + pmet_HMR_1091_REV [nucleus] => CoA [nucleus] + H+ [nucleus] + N-acetyl-LTE4 [nucleus]
   Genes: NAA20

599. (reversible) (No35) (HMR_1091_REVNo35)
   7.215e-06 prot_Q6UX98 [extracellular] + pmet_HMR_1091_REV [nucleus] => CoA [nucleus] + H+ [nucleus] + N-acetyl-LTE4 [nucleus]
   Genes: ZDHHC24

600. (reversible) (No36) (HMR_1091_REVNo36)
   7.215e-06 prot_Q8IZN3 [extracellular] + pmet_HMR_1091_REV [nucleus] => CoA [nucleus] + H+ [nucleus] + N-acetyl-LTE4 [nucleus]
   Genes: ZDHHC14

601. (reversible) (No37) (HMR_1091_REVNo37)
   7.215e-06 prot_Q8IVQ6 [extracellular] + pmet_HMR_1091_REV [nucleus] => CoA [nucleus] + H+ [nucleus] + N-acetyl-LTE4 [nucleus]
   Genes: ZDHHC21

602. (reversible) (No38) (HMR_1091_REVNo38)
   0.00038389 prot_Q643R3 [extracellular] + pmet_HMR_1091_REV [nucleus] => CoA [nucleus] + H+ [nucleus] + N-acetyl-LTE4 [nucleus]
   Genes: LPCAT4

603. (reversible) (No39) (HMR_1091_REVNo39)
   7.215e-06 prot_Q8IUH4 [extracellular] + pmet_HMR_1091_REV [nucleus] => CoA [nucleus] + H+ [nucleus] + N-acetyl-LTE4 [nucleus]
   Genes: ZDHHC13

604. (reversible) (No40) (HMR_1091_REVNo40)
   7.215e-06 prot_Q5W0Z9 [extracellular] + pmet_HMR_1091_REV [nucleus] => CoA [nucleus] + H+ [nucleus] + N-acetyl-LTE4 [nucleus]
   Genes: ZDHHC20

605. (reversible) (No41) (HMR_1091_REVNo41)
   7.215e-06 prot_Q8IYP9 [extracellular] + pmet_HMR_1091_REV [nucleus] => CoA [nucleus] + H+ [nucleus] + N-acetyl-LTE4 [nucleus]
   Genes: ZDHHC23

606. (reversible) (No42) (HMR_1091_REVNo42)
   7.215e-06 prot_Q8IUH5 [extracellular] + pmet_HMR_1091_REV [nucleus] => CoA [nucleus] + H+ [nucleus] + N-acetyl-LTE4 [nucleus]
   Genes: ZDHHC17

607. (reversible) (No43) (HMR_1091_REVNo43)
   7.215e-06 prot_Q9Y397 [extracellular] + pmet_HMR_1091_REV [nucleus] => CoA [nucleus] + H+ [nucleus] + N-acetyl-LTE4 [nucleus]
   Genes: ZDHHC9

608. (reversible) (No44) (HMR_1091_REVNo44)
   7.215e-06 prot_Q9H8X9 [extracellular] + pmet_HMR_1091_REV [nucleus] => CoA [nucleus] + H+ [nucleus] + N-acetyl-LTE4 [nucleus]
   Genes: ZDHHC11

609. (reversible) (No45) (HMR_1091_REVNo45)
   7.215e-06 prot_Q9NUE0 [extracellular] + pmet_HMR_1091_REV [nucleus] => CoA [nucleus] + H+ [nucleus] + N-acetyl-LTE4 [nucleus]
   Genes: ZDHHC18

610. (reversible) (No46) (HMR_1091_REVNo46)
   7.215e-06 prot_Q93015 [extracellular] + pmet_HMR_1091_REV [nucleus] => CoA [nucleus] + H+ [nucleus] + N-acetyl-LTE4 [nucleus]
   Genes: NAA80

611. (No2) (HMR_1091No2)
   9.4162e-06 prot_Q5VTY9 [extracellular] + pmet_HMR_1091 [nucleus] => acetyl-CoA [nucleus] + leukotriene E4 [nucleus]
   Genes: HHAT

612. (No3) (HMR_1091No3)
   0.00038389 prot_Q7L5N7 [extracellular] + pmet_HMR_1091 [nucleus] => acetyl-CoA [nucleus] + leukotriene E4 [nucleus]
   Genes: LPCAT2

613. (No4) (HMR_1091No4)
   9.4162e-06 prot_Q8WUY8 [extracellular] + pmet_HMR_1091 [nucleus] => acetyl-CoA [nucleus] + leukotriene E4 [nucleus]
   Genes: NAT14

614. (No5) (HMR_1091No5)
   6.4901e-05 prot_Q9Y371 [extracellular] + pmet_HMR_1091 [nucleus] => acetyl-CoA [nucleus] + leukotriene E4 [nucleus]
   Genes: SH3GLB1

615. (No6) (HMR_1091No6)
   9.4162e-06 prot_Q9ULC8 [extracellular] + pmet_HMR_1091 [nucleus] => acetyl-CoA [nucleus] + leukotriene E4 [nucleus]
   Genes: ZDHHC8

616. (No7) (HMR_1091No7)
   9.2593e-05 prot_P41227 [extracellular] + pmet_HMR_1091 [nucleus] => acetyl-CoA [nucleus] + leukotriene E4 [nucleus]
   Genes: NAA10

617. (No8) (HMR_1091No8)
   9.4162e-06 prot_Q9H237 [extracellular] + pmet_HMR_1091 [nucleus] => acetyl-CoA [nucleus] + leukotriene E4 [nucleus]
   Genes: PORCN

618. (No9) (HMR_1091No9)
   9.4162e-06 prot_Q8NCC3 [extracellular] + pmet_HMR_1091 [nucleus] => acetyl-CoA [nucleus] + leukotriene E4 [nucleus]
   Genes: PLA2G15

619. (No10) (HMR_1091No10)
   9.4162e-06 prot_Q9UIJ5 [extracellular] + pmet_HMR_1091 [nucleus] => acetyl-CoA [nucleus] + leukotriene E4 [nucleus]
   Genes: ZDHHC2

620. (No11) (HMR_1091No11)
   9.4162e-06 prot_O15498 [extracellular] + pmet_HMR_1091 [nucleus] => acetyl-CoA [nucleus] + leukotriene E4 [nucleus]
   Genes: YKT6

621. (No12) (HMR_1091No12)
   9.4162e-06 prot_Q9BTE0 [extracellular] + pmet_HMR_1091 [nucleus] => acetyl-CoA [nucleus] + leukotriene E4 [nucleus]
   Genes: NAT9

622. (No13) (HMR_1091No13)
   9.4162e-06 prot_Q86UY6 [extracellular] + pmet_HMR_1091 [nucleus] => acetyl-CoA [nucleus] + leukotriene E4 [nucleus]
   Genes: NAA40

623. (No14) (HMR_1091No14)
   0.00038389 prot_Q6P1A2 [extracellular] + pmet_HMR_1091 [nucleus] => acetyl-CoA [nucleus] + leukotriene E4 [nucleus]
   Genes: LPCAT3

624. (No15) (HMR_1091No15)
   0.0015432 prot_Q9GZZ1 [extracellular] + pmet_HMR_1091 [nucleus] => acetyl-CoA [nucleus] + leukotriene E4 [nucleus]
   Genes: NAA50

625. (No16) (HMR_1091No16)
   6.4901e-05 prot_Q9H7X0 [extracellular] + pmet_HMR_1091 [nucleus] => acetyl-CoA [nucleus] + leukotriene E4 [nucleus]
   Genes: NAA60

626. (No17) (HMR_1091No17)
   9.4162e-06 prot_Q92604 [extracellular] + pmet_HMR_1091 [nucleus] => acetyl-CoA [nucleus] + leukotriene E4 [nucleus]
   Genes: LPGAT1

627. (No18) (HMR_1091No18)
   9.4162e-06 prot_Q96N66 [extracellular] + pmet_HMR_1091 [nucleus] => acetyl-CoA [nucleus] + leukotriene E4 [nucleus]
   Genes: MBOAT7

628. (No19) (HMR_1091No19)
   9.4162e-06 prot_Q9H0A0 [extracellular] + pmet_HMR_1091 [nucleus] => acetyl-CoA [nucleus] + leukotriene E4 [nucleus]
   Genes: NAT10

629. (No20) (HMR_1091No20)
   9.4162e-06 prot_Q9NPG8 [extracellular] + pmet_HMR_1091 [nucleus] => acetyl-CoA [nucleus] + leukotriene E4 [nucleus]
   Genes: ZDHHC4

630. (No21) (HMR_1091No21)
   9.4162e-06 prot_Q5FWF5 [extracellular] + pmet_HMR_1091 [nucleus] => acetyl-CoA [nucleus] + leukotriene E4 [nucleus]
   Genes: ESCO1

631. (No22) (HMR_1091No22)
   9.4162e-06 prot_Q6ZWT7 [extracellular] + pmet_HMR_1091 [nucleus] => acetyl-CoA [nucleus] + leukotriene E4 [nucleus]
   Genes: MBOAT2

632. (No23) (HMR_1091No23)
   9.4162e-06 prot_Q9Y234 [extracellular] + pmet_HMR_1091 [nucleus] => acetyl-CoA [nucleus] + leukotriene E4 [nucleus]
   Genes: LIPT1

633. (No24) (HMR_1091No24)
   0.00038389 prot_Q8NF37 [extracellular] + pmet_HMR_1091 [nucleus] => acetyl-CoA [nucleus] + leukotriene E4 [nucleus]
   Genes: LPCAT1

634. (No25) (HMR_1091No25)
   9.4162e-06 prot_Q9NXF8 [extracellular] + pmet_HMR_1091 [nucleus] => acetyl-CoA [nucleus] + leukotriene E4 [nucleus]
   Genes: ZDHHC7

635. (No26) (HMR_1091No26)
   9.4162e-06 prot_Q9C0B5 [extracellular] + pmet_HMR_1091 [nucleus] => acetyl-CoA [nucleus] + leukotriene E4 [nucleus]
   Genes: ZDHHC5

636. (No27) (HMR_1091No27)
   9.4162e-06 prot_Q8WTX9 [extracellular] + pmet_HMR_1091 [nucleus] => acetyl-CoA [nucleus] + leukotriene E4 [nucleus]
   Genes: ZDHHC1

637. (No28) (HMR_1091No28)
   9.4162e-06 prot_Q96GR4 [extracellular] + pmet_HMR_1091 [nucleus] => acetyl-CoA [nucleus] + leukotriene E4 [nucleus]
   Genes: ZDHHC12

638. (No29) (HMR_1091No29)
   9.4162e-06 prot_Q9NYG2 [extracellular] + pmet_HMR_1091 [nucleus] => acetyl-CoA [nucleus] + leukotriene E4 [nucleus]
   Genes: ZDHHC3

639. (No30) (HMR_1091No30)
   9.4162e-06 prot_Q969W1 [extracellular] + pmet_HMR_1091 [nucleus] => acetyl-CoA [nucleus] + leukotriene E4 [nucleus]
   Genes: ZDHHC16

640. (No31) (HMR_1091No31)
   9.4162e-06 prot_Q56NI9 [extracellular] + pmet_HMR_1091 [nucleus] => acetyl-CoA [nucleus] + leukotriene E4 [nucleus]
   Genes: ESCO2

641. (No32) (HMR_1091No32)
   9.4162e-06 prot_Q6ZNC8 [extracellular] + pmet_HMR_1091 [nucleus] => acetyl-CoA [nucleus] + leukotriene E4 [nucleus]
   Genes: MBOAT1

642. (No33) (HMR_1091No33)
   9.4162e-06 prot_Q6UWP7 [extracellular] + pmet_HMR_1091 [nucleus] => acetyl-CoA [nucleus] + leukotriene E4 [nucleus]
   Genes: LCLAT1

643. (No34) (HMR_1091No34)
   0.0015432 prot_P61599 [extracellular] + pmet_HMR_1091 [nucleus] => acetyl-CoA [nucleus] + leukotriene E4 [nucleus]
   Genes: NAA20

644. (No35) (HMR_1091No35)
   9.4162e-06 prot_Q6UX98 [extracellular] + pmet_HMR_1091 [nucleus] => acetyl-CoA [nucleus] + leukotriene E4 [nucleus]
   Genes: ZDHHC24

645. (No36) (HMR_1091No36)
   9.4162e-06 prot_Q8IZN3 [extracellular] + pmet_HMR_1091 [nucleus] => acetyl-CoA [nucleus] + leukotriene E4 [nucleus]
   Genes: ZDHHC14

646. (No37) (HMR_1091No37)
   9.4162e-06 prot_Q8IVQ6 [extracellular] + pmet_HMR_1091 [nucleus] => acetyl-CoA [nucleus] + leukotriene E4 [nucleus]
   Genes: ZDHHC21

647. (No38) (HMR_1091No38)
   0.00038389 prot_Q643R3 [extracellular] + pmet_HMR_1091 [nucleus] => acetyl-CoA [nucleus] + leukotriene E4 [nucleus]
   Genes: LPCAT4

648. (No39) (HMR_1091No39)
   9.4162e-06 prot_Q8IUH4 [extracellular] + pmet_HMR_1091 [nucleus] => acetyl-CoA [nucleus] + leukotriene E4 [nucleus]
   Genes: ZDHHC13

649. (No40) (HMR_1091No40)
   9.4162e-06 prot_Q5W0Z9 [extracellular] + pmet_HMR_1091 [nucleus] => acetyl-CoA [nucleus] + leukotriene E4 [nucleus]
   Genes: ZDHHC20

650. (No41) (HMR_1091No41)
   9.4162e-06 prot_Q8IYP9 [extracellular] + pmet_HMR_1091 [nucleus] => acetyl-CoA [nucleus] + leukotriene E4 [nucleus]
   Genes: ZDHHC23

651. (No42) (HMR_1091No42)
   9.4162e-06 prot_Q8IUH5 [extracellular] + pmet_HMR_1091 [nucleus] => acetyl-CoA [nucleus] + leukotriene E4 [nucleus]
   Genes: ZDHHC17

652. (No43) (HMR_1091No43)
   9.4162e-06 prot_Q9Y397 [extracellular] + pmet_HMR_1091 [nucleus] => acetyl-CoA [nucleus] + leukotriene E4 [nucleus]
   Genes: ZDHHC9

653. (No44) (HMR_1091No44)
   9.4162e-06 prot_Q9H8X9 [extracellular] + pmet_HMR_1091 [nucleus] => acetyl-CoA [nucleus] + leukotriene E4 [nucleus]
   Genes: ZDHHC11

654. (No45) (HMR_1091No45)
   9.4162e-06 prot_Q9NUE0 [extracellular] + pmet_HMR_1091 [nucleus] => acetyl-CoA [nucleus] + leukotriene E4 [nucleus]
   Genes: ZDHHC18

655. (No46) (HMR_1091No46)
   9.4162e-06 prot_Q93015 [extracellular] + pmet_HMR_1091 [nucleus] => acetyl-CoA [nucleus] + leukotriene E4 [nucleus]
   Genes: NAA80

656. (No1) (HMR_1097No1)
   15-oxo-lipoxin A4 [cytosol] + H+ [cytosol] + NADH [cytosol] + 5.5556e-06 prot_P15428 [extracellular] => lipoxin A4 [cytosol] + NAD+ [cytosol]
   Genes: HPGD

657. (reversible) (No1) (HMR_1097_REVNo1)
   lipoxin A4 [cytosol] + NAD+ [cytosol] + 5.9102e-06 prot_P15428 [extracellular] => 15-oxo-lipoxin A4 [cytosol] + H+ [cytosol] + NADH [cytosol]
   Genes: HPGD

658. (reversible) (arm) (arm_HMR_1098_REV)
   15-oxo-lipoxin A4 + H+ + NADPH => pmet_HMR_1098_REV  (cytosol)
   Genes: HSD3B7 or HTATIP2 or RDH10 or CBR4 or CTBP1 or RDH13 or BDH2 or HSD11B1L or WWOX or ADH5 or AKR1B10 or HSD17B11 or HSD17B8 or RDH14

659. (reversible) (No1) (HMR_1098_REVNo1)
   0.0015753 prot_Q9H2F3 [extracellular] + pmet_HMR_1098_REV [cytosol] => 13,14-dihydro-15-oxo-lipoxin A4 [cytosol] + NADP+ [cytosol]
   Genes: HSD3B7

660. (arm) (arm_HMR_1098)
   13,14-dihydro-15-oxo-lipoxin A4 + NADP+ => pmet_HMR_1098  (cytosol)
   Genes: HSD3B7 or HTATIP2 or RDH10 or CBR4 or CTBP1 or RDH13 or BDH2 or HSD11B1L or WWOX or ADH5 or AKR1B10 or HSD17B11 or HSD17B8 or RDH14

661. (No1) (HMR_1098No1)
   0.0015753 prot_Q9H2F3 [extracellular] + pmet_HMR_1098 [cytosol] => 15-oxo-lipoxin A4 [cytosol] + H+ [cytosol] + NADPH [cytosol]
   Genes: HSD3B7

662. (No2) (HMR_1098No2)
   1.1067e-06 prot_Q9BUP3 [extracellular] + pmet_HMR_1098 [cytosol] => 15-oxo-lipoxin A4 [cytosol] + H+ [cytosol] + NADPH [cytosol]
   Genes: HTATIP2

663. (No3) (HMR_1098No3)
   0.15432 prot_Q8IZV5 [extracellular] + pmet_HMR_1098 [cytosol] => 15-oxo-lipoxin A4 [cytosol] + H+ [cytosol] + NADPH [cytosol]
   Genes: RDH10

664. (No4) (HMR_1098No4)
   1.1067e-06 prot_Q8N4T8 [extracellular] + pmet_HMR_1098 [cytosol] => 15-oxo-lipoxin A4 [cytosol] + H+ [cytosol] + NADPH [cytosol]
   Genes: CBR4

665. (No5) (HMR_1098No5)
   1.1067e-06 prot_Q13363 [extracellular] + pmet_HMR_1098 [cytosol] => 15-oxo-lipoxin A4 [cytosol] + H+ [cytosol] + NADPH [cytosol]
   Genes: CTBP1

666. (No6) (HMR_1098No6)
   1.1067e-06 prot_Q8NBN7 [extracellular] + pmet_HMR_1098 [cytosol] => 15-oxo-lipoxin A4 [cytosol] + H+ [cytosol] + NADPH [cytosol]
   Genes: RDH13

667. (No7) (HMR_1098No7)
   0.00054825 prot_Q9BUT1 [extracellular] + pmet_HMR_1098 [cytosol] => 15-oxo-lipoxin A4 [cytosol] + H+ [cytosol] + NADPH [cytosol]
   Genes: BDH2

668. (No8) (HMR_1098No8)
   1.1067e-06 prot_Q7Z5J1 [extracellular] + pmet_HMR_1098 [cytosol] => 15-oxo-lipoxin A4 [cytosol] + H+ [cytosol] + NADPH [cytosol]
   Genes: HSD11B1L

669. (No9) (HMR_1098No9)
   1.1067e-06 prot_Q9NZC7 [extracellular] + pmet_HMR_1098 [cytosol] => 15-oxo-lipoxin A4 [cytosol] + H+ [cytosol] + NADPH [cytosol]
   Genes: WWOX

670. (No10) (HMR_1098No10)
   9.812e-07 prot_P11766 [extracellular] + pmet_HMR_1098 [cytosol] => 15-oxo-lipoxin A4 [cytosol] + H+ [cytosol] + NADPH [cytosol]
   Genes: ADH5

671. (No11) (HMR_1098No11)
   1.1067e-06 prot_O60218 [extracellular] + pmet_HMR_1098 [cytosol] => 15-oxo-lipoxin A4 [cytosol] + H+ [cytosol] + NADPH [cytosol]
   Genes: AKR1B10

672. (No12) (HMR_1098No12)
   4.7893e-05 prot_Q8NBQ5 [extracellular] + pmet_HMR_1098 [cytosol] => 15-oxo-lipoxin A4 [cytosol] + H+ [cytosol] + NADPH [cytosol]
   Genes: HSD17B11

673. (No13) (HMR_1098No13)
   4.7893e-05 prot_Q92506 [extracellular] + pmet_HMR_1098 [cytosol] => 15-oxo-lipoxin A4 [cytosol] + H+ [cytosol] + NADPH [cytosol]
   Genes: HSD17B8

674. (No14) (HMR_1098No14)
   1.1067e-06 prot_Q9HBH5 [extracellular] + pmet_HMR_1098 [cytosol] => 15-oxo-lipoxin A4 [cytosol] + H+ [cytosol] + NADPH [cytosol]
   Genes: RDH14

675. (No1) (HMR_1099No1)
   13,14-dihydro-15-oxo-lipoxin A4 [cytosol] + H+ [cytosol] + NADPH [cytosol] + 5.5556e-06 prot_P15428 [extracellular] => 13,14-dihydro-lipoxin A4 [cytosol] + NADP+ [cytosol]
   Genes: HPGD

676. (reversible) (No1) (HMR_1099_REVNo1)
   13,14-dihydro-lipoxin A4 [cytosol] + NADP+ [cytosol] + 5.5556e-06 prot_P15428 [extracellular] => 13,14-dihydro-15-oxo-lipoxin A4 [cytosol] + H+ [cytosol] + NADPH [cytosol]
   Genes: HPGD

677. (reversible) (No2) (HMR_1098_REVNo2)
   1.5518e-06 prot_Q9BUP3 [extracellular] + pmet_HMR_1098_REV [cytosol] => 13,14-dihydro-15-oxo-lipoxin A4 [cytosol] + NADP+ [cytosol]
   Genes: HTATIP2

678. (reversible) (No3) (HMR_1098_REVNo3)
   0.50505 prot_Q8IZV5 [extracellular] + pmet_HMR_1098_REV [cytosol] => 13,14-dihydro-15-oxo-lipoxin A4 [cytosol] + NADP+ [cytosol]
   Genes: RDH10

679. (reversible) (No4) (HMR_1098_REVNo4)
   1.5518e-06 prot_Q8N4T8 [extracellular] + pmet_HMR_1098_REV [cytosol] => 13,14-dihydro-15-oxo-lipoxin A4 [cytosol] + NADP+ [cytosol]
   Genes: CBR4

680. (reversible) (No5) (HMR_1098_REVNo5)
   1.5518e-06 prot_Q13363 [extracellular] + pmet_HMR_1098_REV [cytosol] => 13,14-dihydro-15-oxo-lipoxin A4 [cytosol] + NADP+ [cytosol]
   Genes: CTBP1

681. (reversible) (No6) (HMR_1098_REVNo6)
   1.5518e-06 prot_Q8NBN7 [extracellular] + pmet_HMR_1098_REV [cytosol] => 13,14-dihydro-15-oxo-lipoxin A4 [cytosol] + NADP+ [cytosol]
   Genes: RDH13

682. (reversible) (No7) (HMR_1098_REVNo7)
   0.00054825 prot_Q9BUT1 [extracellular] + pmet_HMR_1098_REV [cytosol] => 13,14-dihydro-15-oxo-lipoxin A4 [cytosol] + NADP+ [cytosol]
   Genes: BDH2

683. (reversible) (No8) (HMR_1098_REVNo8)
   1.5518e-06 prot_Q7Z5J1 [extracellular] + pmet_HMR_1098_REV [cytosol] => 13,14-dihydro-15-oxo-lipoxin A4 [cytosol] + NADP+ [cytosol]
   Genes: HSD11B1L

684. (reversible) (No9) (HMR_1098_REVNo9)
   1.5518e-06 prot_Q9NZC7 [extracellular] + pmet_HMR_1098_REV [cytosol] => 13,14-dihydro-15-oxo-lipoxin A4 [cytosol] + NADP+ [cytosol]
   Genes: WWOX

685. (reversible) (No10) (HMR_1098_REVNo10)
   5.7774e-08 prot_P11766 [extracellular] + pmet_HMR_1098_REV [cytosol] => 13,14-dihydro-15-oxo-lipoxin A4 [cytosol] + NADP+ [cytosol]
   Genes: ADH5

686. (reversible) (No11) (HMR_1098_REVNo11)
   1.5518e-06 prot_O60218 [extracellular] + pmet_HMR_1098_REV [cytosol] => 13,14-dihydro-15-oxo-lipoxin A4 [cytosol] + NADP+ [cytosol]
   Genes: AKR1B10

687. (reversible) (No12) (HMR_1098_REVNo12)
   4.7893e-05 prot_Q8NBQ5 [extracellular] + pmet_HMR_1098_REV [cytosol] => 13,14-dihydro-15-oxo-lipoxin A4 [cytosol] + NADP+ [cytosol]
   Genes: HSD17B11

688. (reversible) (No13) (HMR_1098_REVNo13)
   4.7893e-05 prot_Q92506 [extracellular] + pmet_HMR_1098_REV [cytosol] => 13,14-dihydro-15-oxo-lipoxin A4 [cytosol] + NADP+ [cytosol]
   Genes: HSD17B8

689. (reversible) (No14) (HMR_1098_REVNo14)
   1.5518e-06 prot_Q9HBH5 [extracellular] + pmet_HMR_1098_REV [cytosol] => 13,14-dihydro-15-oxo-lipoxin A4 [cytosol] + NADP+ [cytosol]
   Genes: RDH14

690. (arm) (arm_HMR_1116)
   12-oxo-10,11-dihydro-20-COOH-LTB4 + NADP+ => pmet_HMR_1116  (cytosol)
   Genes: DHRS4 or CBR1 or CBR3

691. (No1) (HMR_1116No1)
   1.1431e-06 prot_Q9BTZ2 [extracellular] + pmet_HMR_1116 [cytosol] => 12-oxo-20-carboxy-LTB4 [cytosol] + H+ [cytosol] + NADPH [cytosol]
   Genes: DHRS4

692. (reversible) (arm) (arm_HMR_1116_REV)
   12-oxo-20-carboxy-LTB4 + H+ + NADPH => pmet_HMR_1116_REV  (cytosol)
   Genes: DHRS4 or CBR1 or CBR3

693. (reversible) (No1) (HMR_1116_REVNo1)
   1.5518e-06 prot_Q9BTZ2 [extracellular] + pmet_HMR_1116_REV [cytosol] => 12-oxo-10,11-dihydro-20-COOH-LTB4 [cytosol] + NADP+ [cytosol]
   Genes: DHRS4

694. (reversible) (No2) (HMR_1116_REVNo2)
   1.5518e-06 prot_P16152 [extracellular] + pmet_HMR_1116_REV [cytosol] => 12-oxo-10,11-dihydro-20-COOH-LTB4 [cytosol] + NADP+ [cytosol]
   Genes: CBR1